Valine, leucine, and isoleucine metabolism in Limosilactobacillus mucosae
Subsystem of Limosilactobacillus_mucosae_MAG_02_testmultiplegenomes (TheMEMOLab/SalmonMicrobialGenomeAtlas_SMGA), a genome-scale metabolic model of Limosilactobacillus mucosae. It holds 4 reactions and 5 genes.

1. pyruvatethiamin diphosphate acetaldehydetransferase (ACLS_a)
   proton + Pyruvate + Thiamine diphosphate → Carbon dioxide + Hydroxy ethyl Thiamin diphosphate  (cytosol)
   Genes: Limosilactobacillus_mucosae_MAG_02__testmultiplegenomes.RAST.CDS.1262 and (Limosilactobacillus_mucosae_MAG_02__testmultiplegenomes.RAST.CDS.1263 or Limosilactobacillus_mucosae_MAG_02__testmultiplegenomes.RAST.CDS.750)

2. 3 hydroxyisobutyrate dehydrogenase (HIBD)
   3-hydroxy-2-methylpropanoate + Nicotinamide adenine dinucleotide → 2-methyl-3-oxopropanoate + proton + Nicotinamide adenine dinucleotide - reduced  (cytosol)
   Genes: Limosilactobacillus_mucosae_MAG_02__testmultiplegenomes.RAST.CDS.141

3. Lipoamide synthase (LPAMS)
   S-Acetyldihydrolipoamide + Thiamine diphosphate → Hydroxy ethyl Thiamin diphosphate + lipoamide  (cytosol)
   Genes: (Limosilactobacillus_mucosae_MAG_02__testmultiplegenomes.RAST.CDS.750 or Limosilactobacillus_mucosae_MAG_02__testmultiplegenomes.RAST.CDS.1263) and Limosilactobacillus_mucosae_MAG_02__testmultiplegenomes.RAST.CDS.1262

4. 2-Methylacetyl-CoA thiolase (MACCOAT), EC 2.3.1.16, 2.3.1.9
   2-methylacetoacetyl-CoA(4-) + Coenzyme A → Acetyl-CoA + Propanoyl-CoA  (cytosol)
   Genes: Limosilactobacillus_mucosae_MAG_02__testmultiplegenomes.RAST.CDS.81